One subsystem of AGORA2 Salmonella enterica subsp enterica serovar Anatum str 06 0532, a genome-scale metabolic model of Salmonella enterica subsp enterica serovar Anatum str 06 0532, version 2.01: 21 reactions and 24 genes.

reaction | equation | compartment | EC | gene rule | PMID
Lysine biosynthesis AAA pathway 2/AcetylCoA to Lysine | N2-Acetyl-L-aminoadipyl-delta-phosphate + NADPH -> N2-Acetyl-L-aminoadipate semialdehyde + NADP+ + phosphate | cytosol | - | L089_RS0111985 or WP_000799937.1 or WP_001289138.1 | -
N2-(D-1-carboxylethyl)-L-lysine:NADP+ oxidoreductase (L-lysine-forming) | H2O + Lysopine + NADP+ <-> H+ + L-lysine + NADPH + Pyruvate | cytosol | - | L089_RS0113140 or WP_000412193.1 | -
Lysine 2,3-aminomutase (EC 5.4.3.2) | L-lysine <-> (3S)-3,6-Diaminohexanoate | cytosol | 5.4.3.2 | L089_RS0100485 | -
lysine decarboxylase | H+ + L-lysine -> 1,5-Diaminopentane + CO2 | cytosol | 4.1.1.18 | (WP_001278580.1 or WP_000978690.1) or L089_RS0107630 or L089_RS0107920 | -
Cadaverine aminotranferase | 1,5-Diaminopentane + 2-Oxoglutarate -> L-glutamate + H2O + H+ + Piperideine | cytosol | - | - | -
5-aminopentanoate:2-oxoglutarate aminotransferase | 5-Aminopentanoate + 2-Oxoglutarate <-> L-glutamate + 5-Oxopentanoate | cytosol | 2.6.1.48 | - | -
succinyldiaminopimelate transaminase | 2-Oxoglutarate + N-Succinyl-LL-2,6-diaminoheptanedioate <-> L-glutamate + N-Succinyl-2-L-amino-6-oxoheptanedioate | cytosol | 2.6.1.17 | 1328326.3.2464_8.peg | -
glutarate-semialdehyde:NAD+ oxidoreductase | H2O + NAD+ + 5-Oxopentanoate <-> Glutarate + 2 H+ + NADH | cytosol | 1.2.1.20 | - | -
glutaryl-CoA synthetase | ATP + CoA + Glutarate -> ADP + glutaryl-CoA(5-) + phosphate | cytosol | 6.2.1.6 | - | -
Piperideine dehydrogenase | 2 H2O + NAD+ + Piperideine -> 5-Aminopentanoate + H+ + NADH | cytosol | 1.5.1 | - | -
Lysine racemase | L-lysine <-> D-lysine | cytosol | - | L089_RS0106725 or L089_RS0101395 | -
D-2,6-Diaminohexanoic acid 5,6-aminomutase | D-lysine <-> 2,5-Diaminohexanoate | cytosol | - | WP_000045264.1 | -
4-hydroxy-tetrahydrodipicolinate synthase | L-Aspartate 4-semialdehyde + Pyruvate <-> 4-hydroxy-tetrahydrodipicolinate + H2O + H+ | cytosol | - | 1328326.3.3076.peg | -
4-hydroxy-tetrahydrodipicolinate reductase | 4-hydroxy-tetrahydrodipicolinate + H+ + NADH <-> H2O + NAD+ + 2,3,4,5-Tetrahydrodipicolinate | cytosol | - | 1328326.3.1772.peg | -
tetrahydrodipicolinate succinylase | H2O + Succinyl-CoA + 2,3,4,5-Tetrahydrodipicolinate -> CoA + N-Succinyl-2-L-amino-6-oxoheptanedioate | cytosol | 2.3.1.117 | 1328326.3.1607.peg | -
N-acetyl-L,L-diaminopimelate deacetylase | H2O + N6-Acetyl-LL-2,6-diaminoheptanedioate <-> LL-2,6-Diaminoheptanedioate + Acetate | cytosol | 3.5.1.47 | 1328326.3.233_17.peg | -
diaminopimelate epimerase | LL-2,6-Diaminoheptanedioate <-> meso-2,6-Diaminoheptanedioate | cytosol | 5.1.1.7 | WP_001160671.1 or L089_RS0101220 | -
diaminopimelate decarboxylase | meso-2,6-Diaminoheptanedioate + H+ -> CO2 + L-lysine | cytosol | 4.1.1.20 | 1328326.3.1372_21.peg or 1328326.3.679_21.peg | -
HMR 6975 | S-Adenosyl-L-methionine + Peptidyl-L-lysine -> Protein N6-Methyl-L-Lysine + S-Adenosyl-L-homocysteine | cytosol | 2.1.1.43 | L089_RS0107295 | -
S-Adenosyl-L-Methionine:Cytochrome-C-L-Lysine N6-Methyltransferase | Protein N6-Methyl-L-Lysine + S-Adenosyl-L-methionine -> Protein N6,N6-dimethyl-L-lysine + S-Adenosyl-L-homocysteine | cytosol | 2.1.1.43 | L089_RS0107295 | -
succinyl-diaminopimelate desuccinylase | H2O + N-Succinyl-LL-2,6-diaminoheptanedioate -> LL-2,6-Diaminoheptanedioate + Succinate | cytosol | 3.5.1.18 | 1328326.3.3070.peg | -

Subsystem: Lysine metabolism